Glycine, serine and threonine metabolism in Saccharomyces cerevisiae S288C
Subsystem of The Consensus Genome-Scale Metabolic Model of Yeast (hongzhonglu/digital_cell_course), a genome-scale metabolic model of Saccharomyces cerevisiae S288C. It holds 33 reactions and 23 genes.

1. aspartate kinase (r_0215), EC 2.7.2.4
   ATP + L-aspartate -> 4-phospho-L-aspartate + ADP  (cytoplasm)
   Genes: HOM3
   Evidence: PMID 9315655

2. aspartate-semialdehyde dehydrogenase (r_0219), EC 1.2.1.11
   4-phospho-L-aspartate + H+ + NADPH -> L-aspartate 4-semialdehyde + NADP(+) + phosphate  (cytoplasm)
   Genes: HOM2
   Evidence: PMID 2570346

3. homoserine dehydrogenase (NADH) (r_0546), EC 1.1.1.3
   H+ + L-aspartate 4-semialdehyde + NADH -> L-homoserine + NAD  (cytoplasm)
   Genes: HOM6
   Evidence: PMID 8500624, 11341914

4. homoserine kinase (r_0548), EC 2.7.1.39
   ATP + L-homoserine -> ADP + H+ + O-phospho-L-homoserine  (cytoplasm)
   Genes: THR1
   Evidence: PMID 8973190

5. threonine synthase (r_1041), EC 4.2.3.1
   H2O + O-phospho-L-homoserine -> L-threonine + phosphate  (cytoplasm)
   Genes: THR4
   Evidence: PMID 8082795

6. L-threonine deaminase (r_0692), EC 4.3.1.17, 4.3.1.19
   L-threonine -> 2-oxobutanoate + ammonium  (cytoplasm)
   Genes: CHA1
   Evidence: PMID 1628804

7. threonine aldolase (r_1040), EC 4.1.2.48
   L-threonine -> acetaldehyde + L-glycine  (cytoplasm)
   Genes: GLY1
   Evidence: PMID 9151955

8. glycine hydroxymethyltransferase (r_0502), EC 2.1.2.1
   L-serine + THF <-> 5,10-methylenetetrahydrofolate + H2O + L-glycine  (cytoplasm)
   Genes: SHM2
   Evidence: PMID 8852837
   Note: alternative MetaNetX ID MNXR124474 (PR #220)

9. homoserine dehydrogenase (NADP) (r_0547), EC 1.1.1.3
   H+ + L-aspartate 4-semialdehyde + NADPH -> L-homoserine + NADP(+)  (cytoplasm)
   Genes: HOM6
   Evidence: PMID 8500624

10. L-allo-threonine dehydrogenase (r_0676), EC 1.1.1.381
   L-allothreonine + NADP(+) <-> H+ + L-2-amino-3-oxobutanoate + NADPH  (cytoplasm)
   Genes: ORA1 [YMR226C]
   Evidence: PMID 12535615

11. glycine C-acetyltransferase (r_0500)
   CoA + L-2-amino-3-oxobutanoate -> acetyl-CoA + L-glycine  (cytoplasm)
   Evidence: PMID 3086094

12. L-2-amino-3-oxobutanoate decarboxylation (spontaneous) (r_1872)
   H+ + L-2-amino-3-oxobutanoate -> aminoacetone + CO2  (cytoplasm)

13. Aminoacetone:oxygen oxidoreductase(deaminating)(flavin-containing) (r_0200)
   aminoacetone + H2O + oxygen -> ammonium + hydrogen peroxide + methylglyoxal  (cytoplasm)
   Evidence: PMID 3086094

14. L-serine dehydrogenase (r_0690), EC 1.1.1.381
   L-serine + NADP(+) -> H+ + L-alpha-formylglycine + NADPH  (cytoplasm)
   Genes: ORA1 [YMR226C]
   Evidence: PMID 12535615

15. glycine hydroxymethyltransferase (r_0503), EC 2.1.2.1
   L-serine + THF <-> 5,10-methylenetetrahydrofolate + H2O + L-glycine  (mitochondrion)
   Genes: SHM1
   Evidence: PMID 22672422, 8852837
   Note: alternative MetaNetX ID MNXR124474 (PR #220)

16. glycine cleavage system (r_0501), EC 1.4.4.2, 1.8.1.4, 2.1.2.10
   L-glycine + NAD + THF -> 5,10-methylenetetrahydrofolate + ammonium + CO2 + NADH  (mitochondrion)
   Genes: GCV3 and GCV1 and LPD1 and GCV2

17. glycine-cleavage complex (lipoamide) (r_0504), EC 1.4.4.2, 1.8.1.4, 2.1.2.10
   H+ + L-glycine + lipoamide -> CO2 + S(8)-aminomethyldihydrolipoamide  (mitochondrion)
   Genes: GCV3 and GCV1 and LPD1 and GCV2

18. glycine-cleavage system (lipoamide) (r_0509), EC 1.4.4.2, 1.8.1.4, 2.1.2.10
   S(8)-aminomethyldihydrolipoamide + THF -> 5,10-methylenetetrahydrofolate + ammonium + dihydrolipoamide  (mitochondrion)
   Genes: GCV3 and GCV1 and LPD1 and GCV2

19. glycine-cleavage complex (lipoamide) (r_0505), EC 1.2.4.2, 1.4.4.2, 1.8.1.4, 2.1.2.10, 2.3.1.61
   dihydrolipoamide + NAD -> H+ + lipoamide + NADH  (mitochondrion)
   Genes: (GCV3 and GCV1 and LPD1 and GCV2) or (KGD2 and LPD1 and KGD1)

20. glycine-cleavage complex (lipoylprotein) (r_0506), EC 1.4.4.2, 1.8.1.4, 2.1.2.10
   L-glycine + lipoylprotein -> CO2 + S(8)-aminomethyldihydrolipoylprotein  (mitochondrion)
   Genes: GCV3 and GCV1 and LPD1 and GCV2
   Note: model.S(606,395) curated (PR #222)

21. glycine-cleavage complex (lipoylprotein) (r_0507), EC 1.4.4.2, 1.8.1.4, 2.1.2.10
   H+ + S(8)-aminomethyldihydrolipoylprotein + THF -> 5,10-methylenetetrahydrofolate + ammonium + dihydrolipoylprotein  (mitochondrion)
   Genes: GCV3 and GCV1 and LPD1 and GCV2
   Note: MetaNetX ID curated (PR #220) | KEGG ID curated (PR #220) | model.S(606,396) curated (PR #222)

22. glycine-cleavage complex (lipoylprotein) (r_0508), EC 1.4.4.2, 1.8.1.4, 2.1.2.10
   dihydrolipoylprotein + NAD -> H+ + lipoylprotein + NADH  (mitochondrion)
   Genes: GCV3 and GCV1 and LPD1 and GCV2

23. L-allo-threonine aldolase (r_0675), EC 4.1.2.48
   L-allothreonine -> acetaldehyde + L-glycine  (cytoplasm)
   Genes: GLY1
   Evidence: PMID 9151955

24. L-threonine deaminase (r_0693), EC 4.3.1.19
   L-threonine -> 2-oxobutanoate + ammonium  (mitochondrion)
   Genes: ILV1
   Evidence: PMID 3289762

25. phosphoglycerate dehydrogenase (r_0891), EC 1.1.1.399, 1.1.1.95
   3-phosphonato-D-glycerate(3-) + NAD -> 3-phospho-hydroxypyruvate + H+ + NADH  (cytoplasm)
   Genes: SER3 or SER33
   Evidence: PMID 12525494

26. phosphoserine transaminase (r_0918), EC 2.6.1.52
   3-phospho-hydroxypyruvate + L-glutamate -> 2-oxoglutarate + 3-phospho-serine  (cytoplasm)
   Genes: SER1
   Evidence: PMID 8017107

27. phosphoglycerate dehydrogenase (r_4570), EC 1.1.1.95
   NAD + 2-hydroxyglutarate <-> 2-oxoglutarate + H+ + NADH  (cytoplasm)
   Genes: SER33 or SER3
   Note: metabolites observed in metabolomics data (PR #156)

28. phosphoserine phosphatase (L-serine) (r_0917), EC 3.1.3.3
   3-phospho-serine + H2O -> L-serine + phosphate  (cytoplasm)
   Genes: SER2
   Evidence: PMID 1326413

29. cystathionine beta-synthase (r_0309), EC 4.2.1.22
   L-homocysteine + L-serine -> H2O + L-cystathionine  (cytoplasm)
   Genes: CYS4
   Evidence: PMID 10766767

30. L-serine deaminase (r_0689), EC 4.3.1.17, 4.3.1.19
   L-serine -> ammonium + pyruvate  (cytoplasm)
   Genes: CHA1
   Evidence: PMID 2194168

31. acid phosphatase / phosphotransferase (r_4344), EC 3.1.3.-
   H2O + O-phospho-L-threonine -> L-threonine + phosphate  (cytoplasm)
   Note: added after the Biolog update (PR #149); rhea:30579;O-phospho-L-threonine_P Source

32. D-O-Phosphoserine phosphohydrolase (r_4407), EC 3.1.3.3
   H2O + O-phosphonatooxy-D-serine(2-) <-> phosphate + D-Serine  (cytoplasm)
   Note: added after the Biolog update (PR #149); rhea:24873;O-phosphonatooxy-D-serine(2-)_P Source

33. D-serine ammonia-lyase (r_4248), EC 4.3.1.18
   D-Serine -> ammonium + pyruvate  (cytoplasm)
   Genes: DSD1
   Note: added after new annotation (PR #142) | rxnDirection curated (PR #227)